ptrich_4.1 (samseaver/Biochem_Informed_Mechanistic_Gradient_Opt): Nicotinate and nicotinamide metabolism
Organism: an organism or community that the file does not name
6 reactions and 5 genes.
The model file names no subsystems; reactions are grouped by the subsystem or pathway that their identifiers have in BiGG, VMH, KEGG or MetaCyc, so a group may be only a fragment of its pathway.

1. NAD+ phosphohydrolase, EC 3.6.1.22, 3.6.1.9
   H2O + NAD => AMP + 2 H+ + Nicotinamide ribonucleotide  (stroma)
   Genes: Potri.018G070400 or Potri.006G154200

2. ATP:NAD+ 2'-phosphotransferase, EC 2.7.1.23
   ATP + NAD => NADP + ADP + H+  (stroma)
   Genes: Potri.005G182600 or Potri.002G078700

3. L-aspartate oxidase, EC 1.4.3.16
   O2 + L-Aspartate => H2O2 + Iminoaspartate  (stroma)
   Genes: Potri.001G348600

4. quinolinate synthase, EC 2.5.1.72
   Glycerone-phosphate + Iminoaspartate => 2 H2O + Phosphate + H+ + Quinolinate  (stroma)

5. Nicotinate-nucleotide:pyrophosphate phosphoribosyltransferase, EC 2.4.2.19
   H+ + PRPP + Quinolinate => CO2 + PPi + Nicotinate ribonucleotide  (stroma)

6. ATP:NAD+ 2'-phosphotransferase, EC 2.7.1.23
   NADP + ADP + H+ => ATP + NAD  (stroma)

Genes: Potri.018G070400, Potri.006G154200, Potri.005G182600, Potri.002G078700, Potri.001G348600